Metabolic pathways - Cannabis sativa (hemp) (part 12 of 13)
KEGG pathway csav01100
Organism: Cannabis sativa (hemp) (Eukaryotes > Plants > Eudicots > Hemp family)
Genes are placed on KEGG's reference pathway by orthology. The organism may not use every step.
Only part of this genome's gene assignments is listed here.

Further reactions:
- Glutathione <=> R-S-Glutathione. RX + Glutathione <=> Halide + R-S-Glutathione (R03522, EC 2.5.1.18). Catalysed by glutathione S-transferase: 115695824, 115696772, 115697053, 115697265, 115697266, 115698009, 115698010, 115698068, 115698069, 115698237, 115698257, 115698714, 115698856, 115702493, 115704197, 115705786, 115705787, 115705788, 115705789, 115706246, 115707754, 115707755, 115707756, 115709073, 115709319, 115709320, 115709834, 115710516, 115711162, 115714175, 115714818, 115714819, 115714913, 115717261, 115718701, 115721883, 115721884, 115721885, 115721886, 115724061, 115724154, 115724506, 115724665, 115724756, 133036342; glutathione dehydrogenase/transferase: 115698725, 115702075, 115702896, 115705678, 115707810.
- R-S-Glutathione <=> R-S-Cysteinylglycine. R-S-Glutathione + H2O <=> R-S-Cysteinylglycine + L-Glutamate (R03916, EC 2.3.2.2). Catalysed by gamma-glutamyltranspeptidase / glutathione hydrolase / leukotriene-C4 hydrolase: 115705000, 115715297.
- R-S-Cysteinylglycine <=> S-Substituted L-cysteine. R-S-Cysteinylglycine + H2O <=> S-Substituted L-cysteine + Glycine (R04951, EC 3.4.11.1, 3.4.11.2). Catalysed by leucyl aminopeptidase: 115724996; aminopeptidase N: 115697873.
- Glutathione disulfide <=> Glutathione. 2 Glutathione + NADP+ <=> Glutathione disulfide + NADPH + H+ (R00115, EC 1.8.1.7). Catalysed by glutathione reductase (NADPH): 115697296, 115723018.
- Glutathione disulfide <=> Glutathione. Hydrogen peroxide + 2 Glutathione <=> Glutathione disulfide + 2 H2O (R00274, EC 1.11.1.9). Catalysed by glutathione peroxidase: 115714578, 115715681, 115717406, 115724148.
- Glutathione disulfide <=> Glutathione. 2 Glutathione + ROOH <=> Glutathione disulfide + H2O + ROH (R12578, EC 1.11.1.27). Catalysed by peroxiredoxin 6: 115722168.
- Paragloboside <=> IV4Gala-nLc4-Cer. UDP-D-galactose + Paragloboside <=> UDP + IV4Gala-nLc4-Cer (R11375, EC 2.4.1.228). Catalysed by lactosylceramide 4-alpha-galactosyltransferase: 115697143, 115697924.
- Dolichyl diphosphate <=> Dolichyl phosphate. Dolichyl diphosphate + H2O <=> Dolichyl phosphate + Orthophosphate (R01004, EC 3.6.1.43). Catalysed by dolichyldiphosphatase: 115710059.
- Peptide <=> L-Proline. Peptide + H2O <=> L-Proline + Peptide (R00135, EC 3.4.11.5). Catalysed by proline iminopeptidase: 115704187, 115704195, 133031650, 133033261.
- Pyridoxal <=> Pyridoxal phosphate. Pyridoxal phosphate + H2O <=> Pyridoxal + Orthophosphate (R00173, EC 3.1.3.74). Catalysed by pyridoxal phosphate phosphatase PHOSPHO2: 115695127, 115704928, 115704930, 115704970, 115706703.
- P1,P3-Bis(5'-adenosyl) triphosphate <=> ADP. P1,P3-Bis(5'-adenosyl) triphosphate + H2O <=> ADP + AMP (R00187, EC 3.6.1.29). Catalysed by bis(5'-adenosyl)-triphosphatase: 115718529, 115720861.
- L-Asparagine <=> L-Aspartate. L-Asparagine + H2O <=> L-Aspartate + Ammonia (R00485, EC 3.5.1.1). Catalysed by L-asparaginase / beta-aspartyl-peptidase: 115710174, 115710183, 115710266.
- Formamide <=> Ammonia. Formamide + H2O <=> Formate + Ammonia (R00524, EC 3.5.1.49). Catalysed by formamidase: 115713064.
- L-Asparagine <=> L-Aspartate. ATP + L-Aspartate + L-Glutamine + H2O <=> AMP + Diphosphate + L-Asparagine + L-Glutamate (R00578, EC 6.3.5.4). Catalysed by asparagine synthase (glutamine-hydrolysing): 115712660, 115719630.
- ITP <=> IDP. ITP + H2O <=> IDP + Orthophosphate (R00719, EC 3.6.1.5). Catalysed by apyrase: 115699057; apyrase: 115721690, 115722262.
- IDP <=> IMP. IDP + H2O <=> IMP + Orthophosphate (R00961, EC 3.6.1.5). Catalysed by apyrase: 115699057; apyrase: 115721690, 115722262.
- ITP <=> IMP. ITP + H2O <=> IMP + Diphosphate (R00720, EC 3.6.1.66). Catalysed by XTP/dITP diphosphohydrolase: 115724129.
- ITP <=> IDP. ATP + IDP <=> ADP + ITP (R00722, EC 2.7.4.6). Catalysed by nucleoside-diphosphate kinase: 115710101, 115710333, 115716183.
- Ethanol <=> Acetaldehyde. Ethanol + NADP+ <=> Acetaldehyde + NADPH + H+ (R00746, EC 1.1.1.2). Catalysed by alcohol dehydrogenase (NADP+): 115696860, 115697632, 115698079, 115722490.
- Ethanol <=> Acetaldehyde. Ethanol + NAD+ <=> Acetaldehyde + NADH + H+ (R00754, EC 1.1.1.1). Catalysed by alcohol dehydrogenase: 115697476, 115715801, 115716052; S-(hydroxymethyl)glutathione dehydrogenase / alcohol dehydrogenase: 115712915, 115714030, 115716320; alcohol dehydrogenase class-P: 115710644, 115714168.
- 2-(alpha-Hydroxyethyl)thiamine diphosphate <=> Acetaldehyde. Acetaldehyde + Thiamin diphosphate <=> 2-(alpha-Hydroxyethyl)thiamine diphosphate (R00755, EC 4.1.1.1). Catalysed by pyruvate decarboxylase: 115697036, 115697498, 115718871.
- Sucrose 6'-phosphate <=> UDP-glucose. UDP-glucose + D-Fructose 6-phosphate <=> UDP + Sucrose 6'-phosphate (R00766, EC 2.4.1.14). Catalysed by sucrose-phosphate synthase: 115698989, 115715680, 115722353, 115725268.
- D-Sorbitol <=> D-Fructose. D-Sorbitol + NAD+ <=> D-Fructose + NADH + H+ (R00875, EC 1.1.1.14). Catalysed by L-iditol 2-dehydrogenase: 115715938, 115716344.
- Dolichyl phosphate D-mannose <=> GDP-mannose + Dolichyl phosphate. GDP-mannose + Dolichyl phosphate <=> GDP + Dolichyl phosphate D-mannose (R01009, EC 2.4.1.83). Catalysed by dolichol-phosphate mannosyltransferase: 115717414; dolichol phosphate-mannose biosynthesis regulatory protein: 115715747; dolichol-phosphate mannosyltransferase subunit 3: 115717304.
- D-Ribose <=> D-Ribose 5-phosphate. ATP + D-Ribose <=> ADP + D-Ribose 5-phosphate (R01051, EC 2.7.1.15). Catalysed by ribokinase: 115707188.
- ADP-ribose <=> D-Ribose 5-phosphate. ADP-ribose + H2O <=> AMP + D-Ribose 5-phosphate (R01054, EC 3.6.1.13, 3.6.1.53). Catalysed by manganese-dependent ADP-ribose/CDP-alcohol diphosphatase: 115711595, 115711700; ADP-ribose/FAD diphosphatase: 115701105.
- L-Asparagine <=> 3-Cyano-L-alanine. L-Asparagine <=> 3-Cyano-L-alanine + H2O (R01267, EC 3.5.5.4, 4.2.1.65). Catalysed by beta-cyano-L-alanine hydratase/nitrilase: 115701548, 115702867.
- Nicotinamide-beta-riboside <=> Nicotinamide. Nicotinamide-beta-riboside + H2O <=> Nicotinamide + D-Ribose (R01273, EC 3.2.2.3). Catalysed by uridine nucleosidase: 115708071, 115709769.
- 2-Oxosuccinamate <=> Oxaloacetate. 2-Oxosuccinamate + H2O <=> Oxaloacetate + Ammonia (R00348, EC 3.5.1.3). Catalysed by omega-amidase: 115706428.
- Phenyllactate <=> Phenylpyruvate. Phenyllactate + NAD+ <=> Phenylpyruvate + NADH + H+ (R01370, EC 1.1.1.237). Catalysed by hydroxyphenylpyruvate reductase: 115697455, 115707836.
- Phenyllactate <=> Phenylpyruvate. Phenyllactate + NADP+ <=> Phenylpyruvate + NADPH + H+ (R01371, EC 1.1.1.237). Catalysed by hydroxyphenylpyruvate reductase: 115697455, 115707836.
- Acyl-[acyl-carrier protein] <=> trans-2,3-Dehydroacyl-[acyl-carrier protein]. Acyl-[acyl-carrier protein] + NADP+ <=> trans-2,3-Dehydroacyl-[acyl-carrier protein] + NADPH + H+ (R01404, EC 1.3.1.10, 1.3.1.-). Catalysed by enoyl-[acyl-carrier protein] reductase I: 115700720, 115719029; mitochondrial enoyl-[acyl-carrier protein] reductase / trans-2-enoyl-CoA reductase: 115721292.
- 1,4-beta-D-Xylan <=> D-Xylose. D-Xylose + 1,4-beta-D-Xylan <=> 1,4-beta-D-Xylan + H2O (R01433, EC 3.2.1.37). Catalysed by xylan 1,4-beta-xylosidase: 115703083, 115724745.
- D-Xylose <=> D-Xylulose (R01432, EC 5.3.1.5). Catalysed by xylose isomerase: 115725457.
- alpha-D-Xylose 1-phosphate <=> UDP-D-xylose. UTP + alpha-D-Xylose 1-phosphate <=> Diphosphate + UDP-D-xylose (R01471, EC 2.7.7.64). Catalysed by UDP-sugar pyrophosphorylase: 115698731, 115709730.
- Deoxycytidine <=> dCMP. dCMP + H2O <=> Deoxycytidine + Orthophosphate (R01664, EC 3.1.3.5, 3.1.3.89). Catalysed by 5'/3'-nucleotidase: 115706996, 115722032, 115723085; 5'-deoxynucleotidase: 115724975.
- Butanoic acid <=> Butanoyl-CoA. ATP + Butanoic acid + CoA <=> AMP + Diphosphate + Butanoyl-CoA (R01176, EC 6.2.1.2). Catalysed by acetate/butyrate---CoA ligase: 115724162.
- Pyridoxal <=> Pyridoxine. Pyridoxine + NADP+ <=> Pyridoxal + NADPH + H+ (R01708, EC 1.1.1.65). Catalysed by pyridoxine 4-dehydrogenase: 115717442, 133037697.
- Pyridoxal <=> Pyridoxamine. Pyridoxamine + H2O + Oxygen <=> Pyridoxal + Ammonia + Hydrogen peroxide (R01710, EC 1.4.3.5). Catalysed by pyridoxamine 5'-phosphate oxidase: 115706190.
- Pyridoxal <=> Pyridoxine. Pyridoxine + Oxygen <=> Pyridoxal + Hydrogen peroxide (R01711, EC 1.4.3.5). Catalysed by pyridoxamine 5'-phosphate oxidase: 115706190.
- (R)-S-Lactoylglutathione <=> (R)-Lactate. (R)-S-Lactoylglutathione + H2O <=> Glutathione + (R)-Lactate (R01736, EC 3.1.2.6). Catalysed by hydroxyacylglutathione hydrolase: 115703613, 115705544, 115722756.
- ADP-ribose <=> alpha-D-Ribose 1-phosphate. ADP-ribose + H2O <=> alpha-D-Ribose 1-phosphate + AMP (R01885, EC 3.6.1.21). Catalysed by ADP-sugar diphosphatase: 115716402.
- D-Glucosamine <=> D-Glucosamine 6-phosphate. ATP + D-Glucosamine <=> ADP + D-Glucosamine 6-phosphate (R01961, EC 2.7.1.1). Catalysed by hexokinase: 115701945, 115705825, 115707547, 115720624.
- O-Acetyl-L-homoserine <=> L-Homocysteine. O-Acetyl-L-homoserine + Thiosulfate + Thioredoxin + H+ <=> L-Homocysteine + Sulfite + Thioredoxin disulfide + Acetate (R02026). Catalysed by cystathionine gamma-synthase: 115698867.
- Imidazole-4-acetaldehyde <=> Imidazole-4-acetate. Imidazole-4-acetaldehyde + NAD+ + H2O <=> Imidazole-4-acetate + NADH + H+ (R04065, EC 1.2.1.3). Catalysed by aldehyde dehydrogenase (NAD+): 115695191, 115707863, 115709636, 115712756, 115714851, 115715183, 115721408; aldehyde dehydrogenase family 7 member A1: 115706478.
- 5alpha-Pregnane-3,20-dione <=> Progesterone. 5alpha-Pregnane-3,20-dione + NADP+ <=> Progesterone + NADPH + H+ (R02208, EC 1.3.1.22). Catalysed by 3-oxo-5-alpha-steroid 4-dehydrogenase 3 / polyprenol reductase: 115725532.
- Arachidonate <=> Phosphatidylcholine. Phosphatidylcholine + H2O <=> 1-Acyl-sn-glycero-3-phosphocholine + Arachidonate (R01317, EC 3.1.1.4). Catalysed by secretory phospholipase A2: 115713170; TAG lipase / steryl ester hydrolase / phospholipase A2 / LPA acyltransferase: 115709474.
- Nicotinamide-beta-riboside <=> Nicotinamide D-ribonucleotide. Nicotinamide D-ribonucleotide + H2O <=> Nicotinamide-beta-riboside + Orthophosphate (R02323, EC 3.1.3.5, 3.1.3.-). Catalysed by 5'/3'-nucleotidase: 115706996, 115722032, 115723085; pyrimidine and pyridine-specific 5'-nucleotidase: 115715006, 133031716.
- Nicotinamide D-ribonucleotide <=> NAD+. NAD+ + H2O <=> AMP + Nicotinamide D-ribonucleotide (R00103, EC 3.6.1.22, 3.6.1.9). Catalysed by ectonucleotide pyrophosphatase/phosphodiesterase family member 1/3: 115706812, 115706840; NAD+ diphosphatase: 115724953.
- Nicotinamide D-ribonucleotide <=> NAD+. ATP + Nicotinamide D-ribonucleotide <=> Diphosphate + NAD+ (R00137, EC 2.7.7.1, 2.7.7.18). Catalysed by nicotinamide mononucleotide adenylyltransferase: 115724535.
- Deoxycytidine <=> Deoxyuridine. Deoxycytidine + H2O <=> Deoxyuridine + Ammonia (R02485, EC 3.5.4.5). Catalysed by cytidine deaminase: 115705713.
- Deoxyuridine <=> dUMP. ATP + Deoxyuridine <=> ADP + dUMP (R02099, EC 2.7.1.21). Catalysed by thymidine kinase: 115701378.
- Deoxyuridine <=> dUMP. dUMP + H2O <=> Deoxyuridine + Orthophosphate (R02102, EC 3.1.3.5, 3.1.3.89). Catalysed by 5'/3'-nucleotidase: 115706996, 115722032, 115723085; 5'-deoxynucleotidase: 115724975.
- Cinnamaldehyde <=> Cinnamoyl-CoA. Cinnamaldehyde + CoA + NADP+ <=> Cinnamoyl-CoA + NADPH + H+ (R02506, EC 1.2.1.44). Catalysed by cinnamoyl-CoA reductase: 115707920.
- Cinnamoyl-CoA <=> trans-Cinnamate. ATP + trans-Cinnamate + CoA <=> AMP + Diphosphate + Cinnamoyl-CoA (R02255, EC 6.2.1.12). Catalysed by 4-coumarate--CoA ligase: 115694777, 115699132, 115699364, 115710272, 115712547, 115715671, 115717276, 115725019.
- (R)-S-Lactoylglutathione <=> Methylglyoxal. (R)-S-Lactoylglutathione <=> Glutathione + Methylglyoxal (R02530, EC 4.4.1.5). Catalysed by lactoylglutathione lyase: 115705564, 115706866, 115707793, 115722762, 133038787.
- Prostaglandin F2alpha <=> Prostaglandin E2. Prostaglandin F2alpha + NADP+ <=> Prostaglandin E2 + NADPH + H+ (R02581, EC 1.1.1.184, 1.1.1.189). Catalysed by carbonyl reductase 1: 115708043, 115708227.
- Prostaglandin E2 <=> Prostaglandin H2. Prostaglandin H2 <=> Prostaglandin E2 (R02265, EC 5.3.99.3). Catalysed by microsomal prostaglandin-E synthase 2: 115709572, 115714328.
- N-Trimethyl-2-aminoethylphosphonate <=> CMP-N-trimethyl-2-aminoethylphosphonate. CTP + N-Trimethyl-2-aminoethylphosphonate <=> Diphosphate + CMP-N-trimethyl-2-aminoethylphosphonate (R02590, EC 2.7.7.15). Catalysed by choline-phosphate cytidylyltransferase: 115699298.
- beta-D-Fructose 2,6-bisphosphate <=> beta-D-Fructose 6-phosphate. beta-D-Fructose 2,6-bisphosphate + H2O <=> beta-D-Fructose 6-phosphate + Orthophosphate (R02731, EC 3.1.3.46). Catalysed by 6-phosphofructo-2-kinase / fructose-2,6-biphosphatase 3: 115718791.
- beta-D-Fructose 6-phosphate <=> alpha-D-Glucose 6-phosphate. alpha-D-Glucose 6-phosphate <=> beta-D-Fructose 6-phosphate (R02740, EC 5.3.1.9). Catalysed by glucose-6-phosphate isomerase: 115700647, 115709294, 115711259, 115716555.
- 2-Deoxy-D-ribose 5-phosphate <=> Deoxyribose. 2-Deoxy-D-ribose 5-phosphate + ADP <=> Deoxyribose + ATP (R02750, EC 2.7.1.15). Catalysed by ribokinase: 115707188.
- 3-Oxoacyl-[acyl-carrier protein] <=> (3R)-3-Hydroxyacyl-[acyl-carrier protein]. (3R)-3-Hydroxyacyl-[acyl-carrier protein] + NADP+ <=> 3-Oxoacyl-[acyl-carrier protein] + NADPH + H+ (R02767, EC 1.1.1.100). Catalysed by 3-oxoacyl-[acyl-carrier protein] reductase: 115711693, 115714062, 115722190, 115723383, 115724190, 133035382.
- (3R)-3-Hydroxyacyl-[acyl-carrier protein] <=> trans-2,3-Dehydroacyl-[acyl-carrier protein]. (3R)-3-Hydroxyacyl-[acyl-carrier protein] <=> trans-2,3-Dehydroacyl-[acyl-carrier protein] + H2O (R10208, EC 4.2.1.59). Catalysed by 3-hydroxyacyl-[acyl-carrier-protein] dehydratase: 115714347, 115725510.
- MurAc(oyl-L-Ala-D-gamma-Glu-L-Lys-D-Ala-D-Ala)-diphospho-undecaprenol <=> Undecaprenyl-diphospho-N-acetylmuramoyl-(N-acetylglucosamine)-L-alanyl-gamma-D-glutamyl-L-lysyl-D-alanyl-D-alanine. MurAc(oyl-L-Ala-D-gamma-Glu-L-Lys-D-Ala-D-Ala)-diphospho-undecaprenol + UDP-N-acetyl-alpha-D-glucosamine <=> Undecaprenyl-diphospho-N-acetylmuramoyl-(N-acetylglucosamine)-L-alanyl-gamma-D-glutamyl-L-lysyl-D-alanyl-D-alanine + UDP (R05662, EC 2.4.1.227). Catalysed by UDP-N-acetylglucosamine--N-acetylmuramyl-(pentapeptide) pyrophosphoryl-undecaprenol N-acetylglucosamine transferase: 115711239.
- XTP <=> Xanthosine 5'-phosphate. XTP + H2O <=> Xanthosine 5'-phosphate + Diphosphate (R02720, EC 3.6.1.66). Catalysed by XTP/dITP diphosphohydrolase: 115724129.
- Tropine <=> Tropinone. Tropine + NADP+ <=> Tropinone + NADPH + H+ (R02832, EC 1.1.1.206). Catalysed by tropinone reductase I: 115696440, 115697188, 115697189, 115697798, 115707303, 115719631, 115719632, 115720606, 115720607, 133028911.
- Pantetheine <=> Pantetheine 4'-phosphate. ATP + Pantetheine <=> ADP + Pantetheine 4'-phosphate (R02971, EC 2.7.1.33). Catalysed by type II pantothenate kinase: 115712632.
- Leukotriene B4 <=> Leukotriene A4. Leukotriene A4 + H2O <=> Leukotriene B4 (R03057, EC 3.3.2.6). Catalysed by leukotriene-A4 hydrolase: 115725469.
- 3-Mercaptolactate <=> Mercaptopyruvate. 3-Mercaptolactate + NAD+ <=> Mercaptopyruvate + NADH + H+ (R03104, EC 1.1.1.27). Catalysed by L-lactate dehydrogenase: 115716348, 115716905.
- Kaempferol <=> Dihydrokaempferol. Dihydrokaempferol + 2-Oxoglutarate + Oxygen <=> Kaempferol + Succinate + CO2 + H2O (R03126, EC 1.14.20.6). Catalysed by flavonol synthase: 115717395.
- O-Acetyl-L-homoserine <=> L-Cystathionine. O-Acetyl-L-homoserine + L-Cysteine <=> L-Cystathionine + Acetate (R03217, EC 2.5.1.48). Catalysed by cystathionine gamma-synthase: 115698867.
- 4-Trimethylammoniobutanal <=> 4-Trimethylammoniobutanoate. 4-Trimethylammoniobutanal + NAD+ + H2O <=> 4-Trimethylammoniobutanoate + NADH + H+ (R03283, EC 1.2.1.3). Catalysed by aldehyde dehydrogenase (NAD+): 115695191, 115707863, 115709636, 115712756, 115714851, 115715183, 115721408; aldehyde dehydrogenase family 7 member A1: 115706478.
- (R)-3-(4-Hydroxyphenyl)lactate <=> 3-(4-Hydroxyphenyl)pyruvate. (R)-3-(4-Hydroxyphenyl)lactate + NAD+ <=> 3-(4-Hydroxyphenyl)pyruvate + NADH + H+ (R03337, EC 1.1.1.237). Catalysed by hydroxyphenylpyruvate reductase: 115697455, 115707836.
- (R)-3-(4-Hydroxyphenyl)lactate <=> 3-(4-Hydroxyphenyl)pyruvate. (R)-3-(4-Hydroxyphenyl)lactate + NADP+ <=> 3-(4-Hydroxyphenyl)pyruvate + NADPH + H+ (R03339, EC 1.1.1.237). Catalysed by hydroxyphenylpyruvate reductase: 115697455, 115707836.
- (R)-3-(3,4-Dihydroxyphenyl)lactate <=> 3-(3,4-Dihydroxyphenyl)pyruvate. (R)-3-(3,4-Dihydroxyphenyl)lactate + NAD+ <=> 3-(3,4-Dihydroxyphenyl)pyruvate + NADH + H+ (R03373, EC 1.1.1.237). Catalysed by hydroxyphenylpyruvate reductase: 115697455, 115707836.
- 1D-myo-Inositol 3,4,5,6-tetrakisphosphate <=> 1D-myo-Inositol 1,3,4,5,6-pentakisphosphate. ATP + 1D-myo-Inositol 3,4,5,6-tetrakisphosphate <=> ADP + 1D-myo-Inositol 1,3,4,5,6-pentakisphosphate (R03479, EC 2.7.1.134). Catalysed by inositol-1,3,4-trisphosphate 5/6-kinase / inositol-tetrakisphosphate 1-kinase: 115695287, 115716459, 133031693, 133038085.
- 2-Hydroxyglutarate <=> 2-Oxoglutarate. 2-Hydroxyglutarate + FAD <=> 2-Oxoglutarate + FADH2 (R03534, EC 1.1.99.2). Catalysed by 2-hydroxyglutarate dehydrogenase: 115724900.
- 3'-AMP <=> Adenosine. 3'-AMP + H2O <=> Adenosine + Orthophosphate (R01562, EC 3.1.3.6). Catalysed by 5'/3'-nucleotidase: 115706996, 115722032, 115723085.
- 3'-UMP <=> Uridine. 3'-UMP + H2O <=> Uridine + Orthophosphate (R01877, EC 3.1.3.6). Catalysed by 5'/3'-nucleotidase: 115706996, 115722032, 115723085.
- Cyanate <=> Carbamate. Cyanate + H+ + HCO3- <=> CO2 + Carbamate (R03546, EC 4.2.1.104). Catalysed by cyanate lyase: 115722173.
- Carbamate <=> Carbamoyl phosphate. ATP + Carbamate <=> ADP + Carbamoyl phosphate (R01395, EC 6.3.5.5). Catalysed by carbamoyl-phosphate synthase large subunit: 115697110; carbamoyl-phosphate synthase small subunit: 115714306.
- L-Selenocysteine <=> L-Alanine + Hydrogen selenide. L-Selenocysteine + Reduced acceptor <=> Hydrogen selenide + L-Alanine + Acceptor (R03599, EC 4.4.1.16). Catalysed by cysteine desulfurase / selenocysteine lyase: 115720736, 133033001.
- (9Z,11E)-(13S)-13-Hydroperoxyoctadeca-9,11-dienoic acid <=> Linoleate. Linoleate + Oxygen <=> (9Z,11E)-(13S)-13-Hydroperoxyoctadeca-9,11-dienoic acid (R03626, EC 1.13.11.12). Catalysed by lipoxygenase: 115707105, 115712696, 115719612, 115719613, 115719614, 115719615, 115719616, 115719617, 115720530.
- Linoleate <=> Phosphatidylcholine. Phosphatidylcholine + H2O <=> 1-Acyl-sn-glycero-3-phosphocholine + Linoleate (R07064, EC 3.1.1.4). Catalysed by secretory phospholipase A2: 115713170; TAG lipase / steryl ester hydrolase / phospholipase A2 / LPA acyltransferase: 115709474.
- Glutaminyl-tRNA <=> L-Glutamine. ATP + L-Glutamine + tRNA(Gln) <=> AMP + Diphosphate + Glutaminyl-tRNA (R03652, EC 6.1.1.18). Catalysed by glutaminyl-tRNA synthetase: 115707980.
- Aminoacetone <=> Methylglyoxal. Aminoacetone + H2O + Oxygen <=> Methylglyoxal + Ammonia + Hydrogen peroxide (R02529, EC 1.4.3.21). Catalysed by primary-amine oxidase: 115704512, 115709315, 115715836, 115715965.
- Phylloquinone <=> Phylloquinol. Phylloquinone + NADH + H+ <=> Phylloquinol + NAD+ (R03816, EC 1.6.5.2). Catalysed by NAD(P)H dehydrogenase (quinone): 115707421, 115714450, 115718897.
- Tryparedoxin <=> Tryparedoxin disulfide. 2'-Deoxyribonucleoside diphosphate + Tryparedoxin disulfide + H2O <=> Ribonucleoside diphosphate + Tryparedoxin (R08363, EC 1.17.4.1). Catalysed by ribonucleoside-diphosphate reductase subunit M1: 115712592; ribonucleoside-diphosphate reductase subunit M2: 115699054, 115723484.
- Protein lysine <=> Protein N6-methyl-L-lysine. Protein lysine + S-Adenosyl-L-methionine <=> Protein N6-methyl-L-lysine + S-Adenosyl-L-homocysteine (R03875, EC 2.1.1.354, 2.1.1.355, 2.1.1.356, 2.1.1.357, 2.1.1.368, 2.1.1.369, 2.1.1.60). Catalysed by [histone H3]-lysine9 N-trimethyltransferase EHMT: 115700602, 115705091, 115716228; [histone H3]-lysine4/36 N-trimethyltransferase SMYD: 115695180; [histone H3]-lysine27 N-trimethyltransferase EZH2: 115707433, 133032816; [histone H3]-lysine36 N-dimethyltransferase SETMAR: 115721878; calmodulin-lysine N-methyltransferase: 115696580, 115716842; [histone H3]-lysine4 N-trimethyltransferase ATXR3: 115699063; [histone H3]-lysine9 N-dimethyltransferase: 115723191; [histone H3]-lysine27 N-methyltransferase: 115716825.
- Protein N6-methyl-L-lysine <=> Protein N6,N6-dimethyl-L-lysine. S-Adenosyl-L-methionine + Protein N6-methyl-L-lysine <=> S-Adenosyl-L-homocysteine + Protein N6,N6-dimethyl-L-lysine (R04866, EC 2.1.1.354, 2.1.1.355, 2.1.1.356, 2.1.1.357, 2.1.1.368, 2.1.1.60). Catalysed by [histone H3]-lysine9 N-trimethyltransferase EHMT: 115700602, 115705091, 115716228; [histone H3]-lysine4/36 N-trimethyltransferase SMYD: 115695180; [histone H3]-lysine27 N-trimethyltransferase EZH2: 115707433, 133032816; [histone H3]-lysine36 N-dimethyltransferase SETMAR: 115721878; calmodulin-lysine N-methyltransferase: 115696580, 115716842; [histone H3]-lysine4 N-trimethyltransferase ATXR3: 115699063; [histone H3]-lysine9 N-dimethyltransferase: 115723191.
- Protein N6,N6-dimethyl-L-lysine <=> Protein N6,N6,N6-trimethyl-L-lysine. S-Adenosyl-L-methionine + Protein N6,N6-dimethyl-L-lysine <=> S-Adenosyl-L-homocysteine + Protein N6,N6,N6-trimethyl-L-lysine (R04867, EC 2.1.1.354, 2.1.1.355, 2.1.1.356, 2.1.1.60). Catalysed by [histone H3]-lysine9 N-trimethyltransferase EHMT: 115700602, 115705091, 115716228; [histone H3]-lysine4/36 N-trimethyltransferase SMYD: 115695180; [histone H3]-lysine27 N-trimethyltransferase EZH2: 115707433, 133032816; calmodulin-lysine N-methyltransferase: 115696580, 115716842; [histone H3]-lysine4 N-trimethyltransferase ATXR3: 115699063.
- Glutaminyl-tRNA <=> L-Glutamyl-tRNA(Gln). Glutaminyl-tRNA + L-Glutamate + Orthophosphate + ADP <=> L-Glutamyl-tRNA(Gln) + L-Glutamine + ATP + H2O (R03905, EC 6.3.5.7). Catalysed by aspartyl-tRNA(Asn)/glutamyl-tRNA(Gln) amidotransferase subunit A: 115701146; aspartyl-tRNA(Asn)/glutamyl-tRNA(Gln) amidotransferase subunit B: 115723466; aspartyl-tRNA(Asn)/glutamyl-tRNA(Gln) amidotransferase subunit C: 115718643.
- 1,4-beta-D-Xylan <=> UDP-D-xylose. UDP-D-xylose + 1,4-beta-D-Xylan <=> UDP + 1,4-beta-D-Xylan (R03928, EC 2.4.2.24). Catalysed by 1,4-beta-D-xylan synthase: 115704043, 133033151.
- 3'-CMP <=> Cytidine. 3'-CMP + H2O <=> Cytidine + Orthophosphate (R02370, EC 3.1.3.6). Catalysed by 5'/3'-nucleotidase: 115706996, 115722032, 115723085.
- 3-Hydroxyisovaleryl-CoA <=> 3-Methylcrotonyl-CoA. 3-Hydroxyisovaleryl-CoA <=> 3-Methylcrotonyl-CoA + H2O (R04137, EC 4.2.1.17). Catalysed by enoyl-CoA hydratase: 115722320.
- Globoside <=> alpha-D-Galactosyl-(1->4)-beta-D-galactosyl-(1->4)-beta-D-glucosyl-(1<->1)-ceramide. alpha-D-Galactosyl-(1->4)-beta-D-galactosyl-(1->4)-beta-D-glucosyl-(1<->1)-ceramide + N-Acetyl-D-galactosamine <=> Globoside + H2O (R04184, EC 3.2.1.52). Catalysed by hexosaminidase: 115695950, 115699114, 115706691, 115707986.
- alpha-D-Galactosyl-(1->4)-beta-D-galactosyl-(1->4)-beta-D-glucosyl-(1<->1)-ceramide <=> Lactosylceramide. alpha-D-Galactosyl-(1->4)-beta-D-galactosyl-(1->4)-beta-D-glucosyl-(1<->1)-ceramide + H2O <=> D-Galactose + Lactosylceramide (R03618, EC 3.2.1.22). Catalysed by alpha-galactosidase: 115706200, 115708827, 115723292, 133029255.
- (2S,3S)-3-Hydroxy-2-methylbutanoyl-CoA <=> 2-Methylbut-2-enoyl-CoA. (2S,3S)-3-Hydroxy-2-methylbutanoyl-CoA <=> 2-Methylbut-2-enoyl-CoA + H2O (R04204, EC 4.2.1.17). Catalysed by enoyl-CoA hydratase: 115722320.
- 2-Methylbut-2-enoyl-CoA <=> (S)-2-Methylbutanoyl-CoA. (S)-2-Methylbutanoyl-CoA + Acceptor <=> 2-Methylbut-2-enoyl-CoA + Reduced acceptor (R03172, EC 1.3.8.7). Catalysed by acyl-CoA dehydrogenase: 115722013.
- 2-Aminoethylphosphonate <=> CMP-2-aminoethylphosphonate. CTP + 2-Aminoethylphosphonate <=> Diphosphate + CMP-2-aminoethylphosphonate (R04247, EC 2.7.7.14). Catalysed by ethanolamine-phosphate cytidylyltransferase: 115711353, 115716328.
- CMP-2-aminoethylphosphonate <=> Diacylglyceryl-2-aminoethylphosphonate. CMP-2-aminoethylphosphonate + 1,2-Diacyl-sn-glycerol <=> CMP + Diacylglyceryl-2-aminoethylphosphonate (R04920, EC 2.7.8.1). Catalysed by ethanolaminephosphotransferase: 115700577.
- O-1-Alk-1-enyl-2-acyl-sn-glycero-3-phosphoethanolamine <=> 1-Alkenyl-2-acylglycerol. O-1-Alk-1-enyl-2-acyl-sn-glycero-3-phosphoethanolamine + H2O <=> 1-Alkenyl-2-acylglycerol + Ethanolamine phosphate (R07381, EC 3.1.4.3). Catalysed by phospholipase C: 115709713, 115719187, 115719453.
- O-1-Alk-1-enyl-2-acyl-sn-glycero-3-phosphoethanolamine <=> 1-Alkenyl-2-acylglycerol. O-1-Alk-1-enyl-2-acyl-sn-glycero-3-phosphoethanolamine + CMP <=> 1-Alkenyl-2-acylglycerol + CDP-ethanolamine (R07384, EC 2.7.8.1). Catalysed by ethanolaminephosphotransferase: 115700577.
- O-1-Alk-1-enyl-2-acyl-sn-glycero-3-phosphoethanolamine <=> 2-Acyl-1-(1-alkenyl)-sn-glycero-3-phosphate. O-1-Alk-1-enyl-2-acyl-sn-glycero-3-phosphoethanolamine + H2O <=> 2-Acyl-1-(1-alkenyl)-sn-glycero-3-phosphate + Ethanolamine (R07385, EC 3.1.4.4). Catalysed by phospholipase D1/2: 115702790, 115704685, 115705254, 115716748, 115718607, 115722381, 115722753, 115724548, 115724592, 133033474, 133035644; phospholipase D3/4: 115699539.
- Phosphatidylinositol-3,4,5-trisphosphate <=> 1-Phosphatidyl-D-myo-inositol 4,5-bisphosphate. Phosphatidylinositol-3,4,5-trisphosphate + H2O <=> 1-Phosphatidyl-D-myo-inositol 4,5-bisphosphate + Orthophosphate (R04513, EC 3.1.3.67). Catalysed by phosphatidylinositol-3,4,5-trisphosphate 3-phosphatase and dual-specificity protein phosphatase PTEN: 115701316, 115702729, 115702971.
- D-Galactosyl-N-acetyl-D-galactosaminyl-(N-acetylneuraminyl)-D-galactosyl-D-glucosylceramide <=> N-Acetyl-D-galactosaminyl-(N-acetylneuraminyl)-D-galactosyl-D-glucosylceramide. D-Galactosyl-N-acetyl-D-galactosaminyl-(N-acetylneuraminyl)-D-galactosyl-D-glucosylceramide + H2O <=> N-Acetyl-D-galactosaminyl-(N-acetylneuraminyl)-D-galactosyl-D-glucosylceramide + D-Galactose (R04633, EC 3.2.1.23). Catalysed by beta-galactosidase: 115706967.
- N-Acetyl-D-galactosaminyl-(N-acetylneuraminyl)-D-galactosyl-D-glucosylceramide <=> GM3. N-Acetyl-D-galactosaminyl-(N-acetylneuraminyl)-D-galactosyl-D-glucosylceramide + H2O <=> GM3 + N-Acetyl-D-galactosamine (R04586, EC 3.2.1.52). Catalysed by hexosaminidase: 115695950, 115699114, 115706691, 115707986.
- 5-Hydroxyindoleacetaldehyde <=> 5-Hydroxyindoleacetate. 5-Hydroxyindoleacetaldehyde + NAD+ + H2O <=> 5-Hydroxyindoleacetate + H+ + NADH (R04903, EC 1.2.1.3). Catalysed by aldehyde dehydrogenase (NAD+): 115695191, 115707863, 115709636, 115712756, 115714851, 115715183, 115721408; aldehyde dehydrogenase family 7 member A1: 115706478.
- 5-Hydroxykynurenamine <=> 5-Hydroxykynurenine. 5-Hydroxykynurenamine + CO2 <=> 5-Hydroxykynurenine (R04909, EC 4.1.1.28). Catalysed by aromatic-L-amino-acid/L-tryptophan decarboxylase: 115696858, 115697085, 115700874, 115715119, 115721792, 115721880, 115721881, 115721908, 115721923, 115721953, 115723206, 115725218, 115725219, 133037429.
- L-Selenocysteine <=> L-Selenocystathionine. O-Phosphorylhomoserine + L-Selenocysteine <=> L-Selenocystathionine + Orthophosphate (R04944, EC 2.5.1.48). Catalysed by cystathionine gamma-synthase: 115698867.
- L-Selenocystathionine <=> Selenohomocysteine. L-Selenocystathionine + H2O <=> Selenohomocysteine + Ammonia + Pyruvate (R04941, EC 4.4.1.13). Catalysed by cysteine-S-conjugate beta-lyase: 115700737.
- Selenohomocysteine <=> L-Selenomethionine. Selenohomocysteine + 5-Methyltetrahydropteroyltri-L-glutamate <=> L-Selenomethionine + Tetrahydropteroyltri-L-glutamate (R09365, EC 2.1.1.14). Catalysed by 5-methyltetrahydropteroyltriglutamate--homocysteine methyltransferase: 115718912, 115719900, 115722523, 133034705.
- L-Selenomethionine <=> Methaneselenol. L-Selenomethionine + H2O <=> Methaneselenol + Ammonia + 2-Oxobutanoate (R04770, EC 4.4.1.11). Catalysed by methionine-gamma-lyase: 115717307.
- L-Selenomethionine <=> Se-Methylselenomethionine. S-Adenosyl-L-methionine + L-Selenomethionine <=> S-Adenosyl-L-homocysteine + Se-Methylselenomethionine (R04772, EC 2.1.1.12). Catalysed by methionine S-methyltransferase: 115712430.
- L-Selenomethionine <=> Selenomethionyl-tRNA(Met). ATP + L-Selenomethionine + tRNA(Met) <=> AMP + Diphosphate + Selenomethionyl-tRNA(Met) (R04773, EC 6.1.1.10). Catalysed by methionyl-tRNA synthetase: 115707768, 115712424, 115722373.
- L-Selenocysteine <=> L-Selenocystathionine. O-Succinyl-L-homoserine + L-Selenocysteine <=> L-Selenocystathionine + Succinate (R04946, EC 2.5.1.48). Catalysed by cystathionine gamma-synthase: 115698867.
- GA1 <=> GA2. GA1 + H2O <=> GA2 + D-Galactose (R05112, EC 3.2.1.23). Catalysed by beta-galactosidase: 115706967.
- GA2 <=> Lactosylceramide. GA2 + H2O <=> Lactosylceramide + N-Acetyl-D-galactosamine (R03492, EC 3.2.1.52). Catalysed by hexosaminidase: 115695950, 115699114, 115706691, 115707986.
